A KEGG organism pathway
Organism: Streptococcus iniae SF1 (Prokaryotes > Bacteria > Bacilli > Streptococcus)
The steps and any description are KEGG's general ones. This genome's genes are matched to them by orthology.

[Reaction sequence 1]
Step 1: Tetrahydrofolate <=> 5,10-Methylenetetrahydrofolate. 5,10-Methylenetetrahydrofolate + Glycine + H2O <=> Tetrahydrofolate + L-Serine (R00945, EC 2.1.2.1). Catalysed by glycine hydroxymethyltransferase: K710_1073.
Step 2: 5,10-Methylenetetrahydrofolate <=> 5,10-Methenyltetrahydrofolate. 5,10-Methylenetetrahydrofolate + NADP+ <=> 5,10-Methenyltetrahydrofolate + NADPH (R01220, EC 1.5.1.5). Catalysed by methylenetetrahydrofolate dehydrogenase (NADP+) / methenyltetrahydrofolate cyclohydrolase: K710_0582.
Step 3: 5,10-Methenyltetrahydrofolate <=> 10-Formyltetrahydrofolate. 5,10-Methenyltetrahydrofolate + H2O <=> 10-Formyltetrahydrofolate + H+ (R01655, EC 3.5.4.9). Catalysed by methylenetetrahydrofolate dehydrogenase (NADP+) / methenyltetrahydrofolate cyclohydrolase: K710_0582; methenyltetrahydrofolate cyclohydrolase: K710_1367.
Step 4: 10-Formyltetrahydrofolate <=> Tetrahydrofolate. Tetrahydrofolate + Formate + ATP <=> ADP + Orthophosphate + 10-Formyltetrahydrofolate (R00943, EC 6.3.4.3). Catalysed by formate--tetrahydrofolate ligase: K710_1001, K710_1366.

[Further reactions]
  5,10-Methylenetetrahydrofolate <=> Dihydrofolate. dUMP + 5,10-Methylenetetrahydrofolate <=> Dihydrofolate + dTMP (R02101, EC 2.1.1.45). Catalysed by thymidylate synthase: K710_1151.
  Dihydrofolate <=> Tetrahydrofolate. Tetrahydrofolate + NAD+ <=> Dihydrofolate + NADH + H+ (R00936, EC 1.5.1.3). Catalysed by dihydrofolate reductase: K710_1150.
  Dihydrofolate <=> Tetrahydrofolate. Tetrahydrofolate + NADP+ <=> Dihydrofolate + NADPH + H+ (R00939, EC 1.5.1.3). Catalysed by dihydrofolate reductase: K710_1150.
  Folinic acid => 5,10-Methenyltetrahydrofolate. ATP + Folinic acid + H+ <=> ADP + Orthophosphate + 5,10-Methenyltetrahydrofolate (R02301, EC 6.3.3.2). Catalysed by glutamate formiminotransferase / 5-formyltetrahydrofolate cyclo-ligase: K710_1368; 5-formyltetrahydrofolate cyclo-ligase: K710_1992.
  5-Formiminotetrahydrofolate <=> Tetrahydrofolate. 5-Formiminotetrahydrofolate + L-Glutamate <=> Tetrahydrofolate + N-Formimino-L-glutamate (R02287, EC 2.1.2.5). Catalysed by glutamate formiminotransferase / 5-formyltetrahydrofolate cyclo-ligase: K710_1368.
  Folinic acid => Tetrahydrofolate. Folinic acid + L-Glutamate <=> Tetrahydrofolate + N-Formyl-L-glutamate (R03189, EC 2.1.2.5). Catalysed by glutamate formiminotransferase / 5-formyltetrahydrofolate cyclo-ligase: K710_1368.
  10-Formyltetrahydrofolate => Tetrahydrofolate. L-Methionyl-tRNA + 10-Formyltetrahydrofolate <=> Tetrahydrofolate + N-Formylmethionyl-tRNA (R03940, EC 2.1.2.9). Catalysed by methionyl-tRNA formyltransferase: K710_1657.
  Folate => Tetrahydrofolate. Tetrahydrofolate + 2 NAD+ <=> Folate + 2 NADH + 2 H+ (R00937, EC 1.5.1.3). Catalysed by dihydrofolate reductase: K710_1150.
  Folate => Tetrahydrofolate. Tetrahydrofolate + 2 NADP+ <=> Folate + 2 NADPH + 2 H+ (R00940, EC 1.5.1.3). Catalysed by dihydrofolate reductase: K710_1150.
  Folate <=> Dihydrofolate. Dihydrofolate + NAD+ <=> Folate + NADH + H+ (R02235, EC 1.5.1.3). Catalysed by dihydrofolate reductase: K710_1150.
  Folate <=> Dihydrofolate. Dihydrofolate + NADP+ <=> Folate + NADPH + H+ (R02236, EC 1.5.1.3). Catalysed by dihydrofolate reductase: K710_1150.

Name of this pathway: One carbon pool by folate - Streptococcus iniae SF1
KEGG pathway sik00670
Class: Metabolism > Metabolism of cofactors and vitamins

[Modules complete in this genome]
  C1-unit interconversion, prokaryotes (M00140)
